One subsystem of AGORA2 Streptococcus pneumoniae GA07643, a genome-scale metabolic model of Streptococcus pneumoniae GA07643, version 2.01: 6 reactions and 4 genes.

- L-arabinitol + NADP+ <-> L-arabinose + H+ + NADPH in the cytosol. L-arabinitol:NADP oxidoreductase (EC 1.1.1.21), encoded by SPAR14_RS10035. MetaNetX MNXR757.
- L-arabinose <-> L-Ribulose in the cytosol. L-arabinose isomerase (EC 5.3.1.4), no gene assigned. MetaNetX MNXR5440.
- 2-Dehydro-3-deoxy-D-gluconate + ATP -> 2-Dehydro-3-deoxy-D-gluconate 6-phosphate + ADP + H+ in the cytosol. 2-dehydro-3-deoxygluconokinase (EC 2.7.1.178, 2.7.1.45), encoded by SPAR14_RS04580.
- L-Ribulose 5-phosphate <-> L-Xylulose 5-phosphate in the cytosol. L-ribulose-5-phosphate 3-epimerase (EC 5.1.3.22, 5.-.-.-), encoded by 760755.3.1928_38.peg. MetaNetX MNXR5347.
- L-Ribulose 5-phosphate <-> D-xylulose 5-phosphate(2-) in the cytosol. L-ribulose-phosphate 4-epimerase (EC 5.1.3.4), encoded by SPAR14_RS12900. MetaNetX MNXR4588.
- aldehydo-D-xylose <-> D-xylulose in the cytosol. xylose isomerase (EC 5.3.1.5), no gene assigned. MetaNetX MNXR93714.

Subsystem: Pentose and glucuronate interconversions